Starch and sucrose metabolism in Chlamydia trachomatis
Subsystem of Chlamydia_trachomatis_D/UW-3/CX_SEED_model (yw595/SEED), a genome-scale metabolic model of Chlamydia trachomatis. It holds 3 reactions and 1 gene.
The model file names no subsystems; reactions are grouped by the subsystem or pathway that their identifiers have in BiGG, VMH, KEGG or MetaCyc, so a group may be only a fragment of its pathway.

- Maltose + Amylotriose <=> D-Glucose + Maltotetraose in the cytosol. Amylomaltase (maltotriose) (EC 2.4.1.25, 2.4.1.8, 3.2.1.20), encoded by peg.88.
- Maltose + Maltotetraose <=> D-Glucose + Maltopentaose in the cytosol. Amylomaltase (maltotetraose) (EC 2.4.1.25, 2.4.1.8, 3.2.1.20), encoded by peg.88.
- Maltose + Maltopentaose <=> D-Glucose + Maltohexaose in the cytosol. Amylomaltase (maltopentaose) (EC 2.4.1.25, 2.4.1.8, 3.2.1.20), encoded by peg.88.